A KEGG organism pathway
Organism: Acinetobacter baumannii ACICU (Prokaryotes > Bacteria > other Gammaproteobacteria > Acinetobacter)
Genes are placed on KEGG's reference pathway by orthology. The organism may not use every step.

Reactions
- Urea => CO2. Urea + H2O <=> CO2 + 2 Ammonia (R00131, EC 3.5.1.5). Catalysed by urease subunit alpha: ACICU_00975; urease subunit beta: ACICU_00973; urease subunit gamma: ACICU_00972.
- Urea => Urea-1-carboxylate. ATP + Urea + HCO3- <=> ADP + Orthophosphate + Urea-1-carboxylate (R00774, EC 6.3.4.6). Catalysed by urea/guanidine carboxylase: ACICU_01283.
- Urea-1-carboxylate => CO2. Urea-1-carboxylate + H2O <=> 2 CO2 + 2 Ammonia (R00005, EC 3.5.1.54). Catalysed by allophanate hydrolase: ACICU_01289.
- Urea => HCO3-. Urea + 2 H2O <=> HCO3- + 2 Ammonia (R13420, EC 3.5.1.5). Catalysed by urease subunit alpha: ACICU_00975; urease subunit beta: ACICU_00973; urease subunit gamma: ACICU_00972.
- ATP + Guanidine + HCO3- <=> ADP + Orthophosphate + Carboxyguanidine (R13626, EC 6.3.4.26). Catalysed by urea/guanidine carboxylase: ACICU_01283.

This pathway is Atrazine degradation - Acinetobacter baumannii ACICU.
KEGG pathway abc00791
Class: Metabolism > Xenobiotics biodegradation and metabolism
